Shikimate Pathway in Arabidopsis thaliana
Subsystem of Model Exported from COBRA Toolbox (emilpaulitz/PCM), a genome-scale metabolic model of Arabidopsis thaliana. It holds 7 reactions and 5 genes.

1. 5-O-(1-Carboxyvinyl)-3-phosphoshikimate phosphate-lyase (chorismate-forming), EC 4.2.3.5
   5-Enolpyruvyl-shikimate-3-phosphate -> Orthophosphate + Chorismate  (chloroplast)
   Rhea 21020, 21021; KEGG R01714; MetaNetX MNXR96709

2. Phosphoenolpyruvate:D-erythrose-4-phosphate C-(1-carboxyvinyl)transferase (phosphate hydrolysing, 2-carboxy-2-oxoethyl-forming), EC 2.5.1.54
   H2O, water + Phosphoenolpyruvate + Erythrose 4-phosphate <-> Orthophosphate + 3-Deoxy-D-arabino-heptulosonate-7-phosphate  (chloroplast)
   Genes: KI387_002350 or KI387_018050 or KI387_022988 or lcl_JAHRHJ020000001.1_prot_KAH9330242.1_2409 or lcl_JAHRHJ020000005.1_prot_KAH9314361.1_908
   Rhea 14717, 14718; KEGG R01826; MetaNetX MNXR97218

3. 2-Dehydro-3-deoxy-D-arabino-heptonate 7-phosphate phosphate-lyase (cyclyzing), EC 4.2.3.4
   3-Deoxy-D-arabino-heptulosonate-7-phosphate -> Orthophosphate + 3-Dehydroquinate  (chloroplast)
   Rhea 21968, 21969; KEGG R03083; MetaNetX MNXR153354

4. 3-dehydroquinate hydro-lyase, EC 4.2.1.10
   3-Dehydroquinate <-> H2O, water + 3-Dehydroshikimate  (chloroplast)
   Rhea 21096, 21097; KEGG R03084; MetaNetX MNXR153359

5. shikimate:NADP+ 3-oxidoreductase, EC 1.1.1.25, 1.1.1.282
   NADPH + H+, proton + 3-Dehydroshikimate -> NADP+ + Shikimate  (chloroplast)
   Rhea 17737, 17738; KEGG R02413; MetaNetX MNXR104378

6. SA kinase, EC 2.7.1.71
   Adenosine 5-triphosphate + Shikimate -> Adenosine 5-diphosphate + H+, proton + Shikimate 3-phosphate  (chloroplast)
   Rhea 13121, 13122; KEGG R02412; MetaNetX MNXR104379

7. phosphoenolpyruvate:3-phosphoshikimate 5-O-(1-carboxyvinyl)-transferase, EC 2.5.1.19
   Phosphoenolpyruvate + Shikimate 3-phosphate <-> Orthophosphate + 5-Enolpyruvyl-shikimate-3-phosphate  (chloroplast)
   Rhea 21256, 21257; KEGG R03460; MetaNetX MNXR103226

Genes: KI387_002350, KI387_018050, KI387_022988, lcl_JAHRHJ020000001.1_prot_KAH9330242.1_2409, lcl_JAHRHJ020000005.1_prot_KAH9314361.1_908